1208_or_mb1_mdr_rdr_dp_mb2_lib_bz_fix (JorgeAEP/JorgeEspejel_MasterThesis): Pyruvate metabolism
Organism: an organism or community that the file does not name
12 reactions and 17 genes.
The model file names no subsystems; reactions are grouped by the subsystem or pathway that their identifiers have in BiGG, VMH, KEGG or MetaCyc, so a group may be only a fragment of its pathway.

1. Acetate kinase (ACKr), EC 2.7.2.1, 2.7.2.15
   Acetate + ATP ⇌ Acetyl phosphate + ADP  (cytosol)
   Genes: GJPKOK_00933

2. Phosphotransacetylase (PTAr), EC 2.3.1.8
   Acetyl-CoA + Phosphate ⇌ Acetyl phosphate + Coenzyme A  (cytosol)
   Genes: GJPKOK_00929

3. 2-alpha-Hydroxyethylthiamine diphosphate lipoamide (ACLS_d)
   Lipoamide + Hydroxy ethyl Thiamin diphosphate ⇌ Thiamine diphosphate + S-Acetyldihydrolipoamide  (cytosol)
   Genes: GJPKOK_03136 or GJPKOK_03137

4. Acetyl-CoA synthetase (ACS), EC 6.2.1.1
   Acetate + ATP + Coenzyme A → Acetyl-CoA + AMP + Diphosphate  (cytosol)
   Genes: GJPKOK_00799 or GJPKOK_03605

5. (S)-Malate:(acceptor) oxidoreductase (DMALRED), EC 1.1.5.4
   Flavin adenine dinucleotide oxidized + L-Malate → Flavin adenine dinucleotide reduced + Oxaloacetate  (cytosol)
   Genes: GJPKOK_01725

6. D-lactate dehydrogenase (LDH_D), EC 1.1.1.28
   D-Lactate + Nicotinamide adenine dinucleotide ⇌ H+ + Nicotinamide adenine dinucleotide - reduced + Pyruvate  (cytosol)
   Genes: GJPKOK_03216

7. Sodium transport out via ABC system (NAabcO), EC 3.6.3.15, 3.6.3.7
   ATP [cytosol] + H2O [cytosol] + Sodium [cytosol] → ADP [cytosol] + H+ [cytosol] + Sodium [extracellular space] + Phosphate [cytosol]
   Genes: GJPKOK_01670

8. Alcohol dehydrogenase  reverse rxn  acetaldehyde   ethanol (ALCD2ir), EC 1.1.1.1, 1.1.1.71
   Acetaldehyde + H+ + Nicotinamide adenine dinucleotide - reduced ⇌ Ethanol + Nicotinamide adenine dinucleotide  (cytosol)
   Genes: GJPKOK_00665 or GJPKOK_02734

9. Alcohol dehydrogenase (ethanol) (ALCD2x), EC 1.1.1.1, 1.1.1.71
   Ethanol + Nicotinamide adenine dinucleotide ⇌ Acetaldehyde + H+ + Nicotinamide adenine dinucleotide - reduced  (cytosol)
   Genes: GJPKOK_03010

10. GLYCS_I
   Reduced glutathione + Methylglyoxal → (R)-S-Lactoylglutathione  (cytosol)
   Genes: GJPKOK_03966 or GJPKOK_03153

11. GLYCS_II
   H2O + (R)-S-Lactoylglutathione → Reduced glutathione + H+ + L-Lactate  (cytosol)
   Genes: GJPKOK_00530 or GJPKOK_03457

12. L LACD (L_LACD)
   L-Lactate + 2 Ferricytochrome c C42H52FeN8O6S2 → Pyruvate + 2 Ferrocytochrome c C42H53FeN8O6S2 + 2 H+  (cytosol)
   Genes: GJPKOK_00837

Genes: GJPKOK_00933, GJPKOK_03136, GJPKOK_03137, GJPKOK_00799, GJPKOK_03605, GJPKOK_00665, GJPKOK_02734, GJPKOK_03010, GJPKOK_01725, GJPKOK_03966, GJPKOK_03153, GJPKOK_00530, GJPKOK_03457, GJPKOK_03216, GJPKOK_00837, GJPKOK_01670, GJPKOK_00929